One subsystem of iCN718 strain model 470.1574, a genome-scale metabolic model of Acinetobacter baumannii strain 470.1574: 11 reactions and 11 genes.

1. Cystathionine b-lyase, EC 4.4.1.8
   L-Cystathionine + H2O => L-Homocysteine + Ammonium + Pyruvate  (cytosol)
   Genes: ABAYE0405

2. Methionine synthase, EC 2.1.1.13
   5-Methyltetrahydrofolate + L-Homocysteine <=> H+ + L-Methionine + 5,6,7,8-Tetrahydrofolate  (cytosol)
   Genes: ABAYE2822

3. Methionyl-tRNA synthetase, EC 6.1.1.10
   ATP C10H12N5O13P3 + L-Methionine + TRNA(Met) => AMP C10H12N5O7P + L-Methionyl-tRNA (Met) + Diphosphate  (cytosol)
   Genes: metG

4. Methionyl-tRNA formyltransferase, EC 2.1.2.9
   10-Formyltetrahydrofolate + L-Methionyl-tRNA (Met) => N-Formylmethionyl-tRNA + H+ + 5,6,7,8-Tetrahydrofolate  (cytosol)
   Genes: ABAYE0022

5. Methionine adenosyltransferase, EC 2.5.1.6
   ATP C10H12N5O13P3 + H2O + L-Methionine => S-Adenosyl-L-methionine + Phosphate + Diphosphate  (cytosol)
   Genes: ABAYE2118

6. MS_1
   H+ + L-Homocysteine + 5 Methyltetrahydropteroyltri L glutamate C25H36N8O12 <=> Tetrahydropteroyltri L glutamate C24H34N8O12 + L-Methionine  (cytosol)
   Genes: glyA

7. O succinylhomoserine lyase  H2S, EC 2.5.1.-, 2.5.1.48
   Hydrogen sulfide + O-Succinyl-L-homoserine <=> L-Homocysteine + Succinate  (cytosol)
   Genes: ABAYE1970

8. O-aceytlhomoserine thiol lyase
   O Acetyl L homoserine C6H11NO4 + Hydrogen sulfide <=> Acetate + L-Homocysteine  (cytosol)
   Genes: ABAYE0264

9. HCYSS2
   O Acetyl L homoserine C6H11NO4 + Reduced thioredoxin + Thiosulfate <=> Acetate + H+ + L-Homocysteine + Sulfite + Oxidized thioredoxin  (cytosol)
   Genes: ABAYE0264

10. S-adenosylhomocysteine nucleosidase, EC 3.2.2.9
   S-Adenosyl-L-homocysteine + H2O <=> Adenine + S-Ribosyl-L-homocysteine  (cytosol)
   Genes: ABAYE3028 or ABAYE3846

11. Homoserine O trans acetylase, EC 2.3.1.31
   Acetyl-CoA + L-Homoserine <=> O Acetyl L homoserine C6H11NO4 + CoA  (cytosol)
   Genes: ABAYE3293

Genes: ABAYE0405, ABAYE2822, metG, ABAYE0022, ABAYE2118, ABAYE3028, ABAYE3846, ABAYE3293, ABAYE1970, ABAYE0264, glyA

Subsystem: Methionine metabolism